A KEGG organism pathway
Organism: Serratia sp. NGAS9 (Prokaryotes > Bacteria > Enterobacteria > Serratia)
Genes are placed on KEGG's reference pathway by orthology. The organism may not use every step.
Only part of this genome's gene assignments is listed here.

Genes:
* secA (GUC32_03510): preprotein translocase subunit SecA [K03070; EC 7.4.2.8]
* secB (GUC32_23760): preprotein translocase subunit SecB [K03071]
* secE (GUC32_01270): preprotein translocase subunit SecE [K03073]
* secF (GUC32_04695): preprotein translocase subunit SecF [K03074]
* secG (GUC32_02060): preprotein translocase subunit SecG [K03075]
* secY (GUC32_22415): preprotein translocase subunit SecY [K03076]
* lepB (GUC32_18845): signal peptidase I [K03100; EC 3.4.21.89]
* ftsY (GUC32_00965): fused signal recognition particle receptor [K03110]
* tatA (GUC32_01120): sec-independent protein translocase protein TatA [K03116]
* tatB (GUC32_01125): sec-independent protein translocase protein TatB [K03117]
* tatC (GUC32_01130): sec-independent protein translocase protein TatC [K03118]
* yajC (GUC32_04685): preprotein translocase subunit YajC [K03210]
* yidC (GUC32_24315): YidC/Oxa1 family membrane protein insertase [K03217]
* tatE (GUC32_05295): sec-independent protein translocase protein TatE [K03425]
* secM (GUC32_03505): secretion monitor [K13301]

This pathway is Protein export - Serratia sp. NGAS9.
KEGG pathway sern03060
Class: Genetic Information Processing > Folding, sorting and degradation
